KBase model GCF_000014285.1: Benzoate degradation
Organism: Granulibacter bethesdensis CGDNIH1
3 reactions and 3 genes.
The model file names no subsystems; reactions are grouped by the subsystem or pathway that their identifiers have in BiGG, VMH, KEGG or MetaCyc, so a group may be only a fragment of its pathway.

reaction | equation | compartment | EC | gene rule | PMID
(S)-3-Hydroxybutanoyl-CoA:NADP+ oxidoreductase | NADP + (S)-3-Hydroxybutyryl-CoA <-> NADPH + H+ + Acetoacetyl-CoA | cytosol | 1.1.1.157 | GBCGDNIH1_RS10575 | -
4-Carboxymuconolactone carboxy-lyase | H+ + 4-Carboxymuconolactone -> CO2 + 3-oxoadipate-enol-lactone | cytosol | 4.1.1.44 | GBCGDNIH1_RS04910 | -
4-Carboxymethylbut-3-en-4-olide enol-lactonohydrolase | H2O + 3-oxoadipate-enol-lactone -> H+ + 3-Oxoadipate | cytosol | 3.1.1.24 | GBCGDNIH1_RS02695 | -